One subsystem of AGORA2 Staphylococcus aureus subsp aureus CIGC128, a genome-scale metabolic model of Staphylococcus aureus subsp aureus CIGC128, version 2.01: 6 reactions and 5 genes.

- Dimethylallyl diphosphate + Isopentenyl diphosphate → Geranyl diphosphate + Diphosphate in the cytosol. Dimethylallyltranstransferase (EC 2.5.1.1), encoded by unknown genes and DH56_RS14180 and unknown gene.
- Geranyl diphosphate + Isopentenyl diphosphate → Farnesyl diphosphate + Diphosphate in the cytosol. Geranyltranstransferase (EC 2.5.1.10), encoded by DH56_RS14180 and unknown genes.
- 2 Farnesyl diphosphate → Dehydrosqualene + 2 Diphosphate in the cytosol. farnesyl-diphosphate:farnesyl-diphosphate farnesyltransferase (4,4-diapophytoene forming), encoded by DH56_RS06275.
- Farnesyl diphosphate + Isopentenyl diphosphate → 2-trans,6-trans,10-trans-geranylgeranyl diphosphate(3-) + Diphosphate in the cytosol. Farnesyltranstransferase (EC 2.5.1.29), encoded by DH56_RS13635 or DH56_RS13645.
- Farnesyl diphosphate + Isopentenyl diphosphate → Diphosphate + trans,trans,cis-Geranylgeranyl diphosphate in the cytosol. Farnesyltranstransferase (Trans, Trans, Cis-Geranylgeranyl Diphosphate-Generating) (EC 2.5.1.-), encoded by DH56_RS12630.
- Coenzyme A + (R)-mevalonate + 2 Nicotinamide adenine dinucleotide phosphate ⇌ 2 proton + Hydroxymethylglutaryl-CoA + 2 Nicotinamide adenine dinucleotide phosphate - reduced in the cytosol. (R)-Mevalonate:NADP+ Oxidoreductase (Coa Acylating) (EC 1.1.1.34), no gene assigned.

Subsystem: Cholesterol metabolism